De Novo Triacylglycerol Biosynthesis TG(20:0/a-13:0/i-20:0) (SMP0109295, PW110338)

Organism: Bos taurus
Category: Metabolic

Reactions:
1. NADH + Dihydroxyacetone phosphate + Hydrogen Ion => NAD + Glycerol 3-phosphate; catalysed by Glycerol-3-phosphate dehydrogenase [NAD(+)], cytoplasmic (GPD1)
2. Eicosanoyl-CoA + Glycerol 3-phosphate => Coenzyme A + LPA(20:0/0:0); catalysed by Dihydroxyacetone phosphate acyltransferase (GNPAT)
3. Transport: LPA(20:0/0:0) [Mitochondrial Outer Membrane] => LPA(20:0/0:0) [Endoplasmic Reticulum Membrane]
4. Anteisotridecanoyl-CoA + LPA(20:0/0:0) => Coenzyme A + PA(20:0/a-13:0); catalysed by 1-acyl-sn-glycerol-3-phosphate acyltransferase alpha (AGPAT1)
5. PA(20:0/a-13:0) + Water => Phosphate + DG(20:0/a-13:0/0:0); catalysed by Lipin 1 (LPIN1)
6. Isoeicosanoyl-CoA + DG(20:0/a-13:0/0:0) => Coenzyme A + TG(20:0/a-13:0/i-20:0); catalysed by Diacylglycerol O-acyltransferase 1 (DGAT1)

Linked pathways:
Glycolysis via Dihydroxyacetone phosphate

Proteins:
Glycerol-3-phosphate dehydrogenase [NAD(+)], cytoplasmic (GPD1, Q5EA88); Dihydroxyacetone phosphate acyltransferase (GNPAT, A4IF87); Lipin 1 (LPIN1, E1BPE8); Diacylglycerol O-acyltransferase 1 (DGAT1, Q8MK44); 1-acyl-sn-glycerol-3-phosphate acyltransferase alpha (AGPAT1, Q95JH2)

Metabolites:
Anteisotridecanoyl-CoA; Coenzyme A; DG(20:0/a-13:0/0:0); Dihydroxyacetone phosphate; Eicosanoyl-CoA; Glycerol 3-phosphate; Hydrogen Ion; Isoeicosanoyl-CoA; LPA(20:0/0:0); NAD; NADH; PA(20:0/a-13:0); Phosphate; TG(20:0/a-13:0/i-20:0); Water

Summary:
A triglyceride (TG, triacylglycerol, TAG, or triacylglyceride) is an ester derived from glycerol and three fatty acids. Triglycerides are the main constituents of body fat in humans and other animals, as well as vegetable fat. They are also present in the blood to enable the bidirectional transference of adipose fat and blood glucose from the liver, and are a major component of human skin oils (Wikipedia). De novo biosynthesis of triglycerides is also known as the phosphatidic acid pathway, and it is mainly associated with the liver and adipose tissue. All membrane-localized enzymes are coloured dark green in the image. First, dihydroxyacetone phosphate (or glycerone phosphate) from glycolysis is used by the cytosolic enzyme glycerol-3-phosphate dehydrogenase [NAD(+)] to synthesize sn-glycerol 3-phosphate. Second, the mitochondrial outer membrane enzyme glycerol-3-phosphate acyltransferase esterifies an acyl-group to the sn-1 position of sn-glycerol 3-phosphate to form 1-acyl-sn-glycerol 3-phosphate (lysophosphatidic acid or LPA). The next three steps are localized to the endoplasmic reticulum membrane. The enzyme 1-acyl-sn-glycerol-3-phosphate acyltransferase converts LPA into phosphatidic acid (1,2-diacyl-sn-glycerol 3-phosphate) by esterifying an acyl-group to the sn-2 position of the glycerol backbone. Next, magnesium-dependent phosphatidate phosphatase catalyzes the conversion of phosphatidic acid into diacylglycerol. Last, the enzyme diacylglycerol O-acyltransferase synthesizes triacylglycerol from diacylglycerol and a fatty acyl-CoA.